Clostridium difficile 630 (csbl/Jenior_CdifficileGENRE_2021): Pentose phosphate pathway
Organism: Clostridioides difficile 630
7 reactions and 12 genes.
The model file names no subsystems; reactions are grouped by the subsystem or pathway that their identifiers have in BiGG, VMH, KEGG or MetaCyc, so a group may be only a fragment of its pathway.

1. 2-Deoxy-D-ribose 1-phosphate 1,5-phosphomutase (rxn01986_c), EC 5.4.2.7
   deoxyribose-1-phosphate => deoxyribose-5-phosphate  (cytosol)
   Genes: 272563.8.peg.1282

2. 2-deoxy-D-ribose-5-phosphate acetaldehyde-lyase (D-glyceraldehyde-3-phosphate-forming) (rxn00784_c), EC 4.1.2.4
   deoxyribose-5-phosphate => Acetaldehyde + Glyceraldehyde3-phosphate  (cytosol)
   Genes: 272563.8.peg.1574

3. sedoheptulose-7-phosphate:D-glyceraldehyde-3-phosphate glyceronetransferase (rxn01333_c), EC 2.2.1.2
   Glyceraldehyde3-phosphate + Sedoheptulose7-phosphate => D-fructose-6-phosphate + D-Erythrose4-phosphate  (cytosol)
   Genes: 272563.8.peg.2218 or 272563.8.peg.2446 or 272563.8.peg.3250

4. D-Ribose 1,5-phosphomutase (rxn00778_c), EC 5.4.2.2, 5.4.2.7
   Ribose 1-phosphate => ribose-5-phosphate  (cytosol)

5. Sedoheptulose-7-phosphate:D-glyceraldehyde-3-phosphate glycolaldehyde transferase (rxn01200_c), EC 2.2.1.1
   ribose-5-phosphate + D-Xylulose5-phosphate => Glyceraldehyde3-phosphate + Sedoheptulose7-phosphate  (cytosol)
   Genes: (272563.8.peg.3625 or 272563.8.peg.2439) and (272563.8.peg.2438 or 272563.8.peg.3624)

6. D-ribose-5-phosphate aldose-ketose-isomerase (rxn00777_c), EC 5.3.1.6
   ribose-5-phosphate => D-Ribulose5-phosphate  (cytosol)

7. D-Ribulose-5-phosphate 3-epimerase (rxn01116_c), EC 5.1.3.1
   D-Ribulose5-phosphate => D-Xylulose5-phosphate  (cytosol)
   Genes: 272563.8.peg.2436 or 272563.8.peg.2699 or 272563.8.peg.3253